Urea cycle in Coprococcus eutactus ATCC 27759
Subsystem of AGORA 1.03 Coprococcus eutactus ATCC 27759, a genome-scale metabolic model of Coprococcus eutactus ATCC 27759. It holds 5 reactions and 5 genes.

1. N-acetylglutamate synthase, EC 2.3.1.1
   Acetyl-CoA + L-glutamate(1-) => N-acetyl-L-glutamate(2-) + CoA + H+  (cytosol)
   Genes: 411474.6.peg.1304 or 411474.6.peg.33

2. N-acetyl-g-glutamyl-phosphate reductase, EC 1.2.1.38
   2-acetamido-5-oxopentanoate + NADP+ + phosphate <=> N-acetyl-L-gamma-glutamyl phosphate(3-) + H+ + NADPH  (cytosol)
   Genes: 411474.6.peg.32

3. L-Glutamate 5-Semialdehyde Dehydratase (Spontaneous)
   L-Glutamate 5-semialdehyde => 1-Pyrroline-5-carboxylate + H2O + H+  (cytosol)

4. ornithine carbamoyltransferase, EC 2.1.3.3
   Carbamoyl phosphate + Ornithine <=> L-citrulline + H+ + phosphate  (cytosol)
   Genes: 411474.6.peg.1839

5. Ornithine Decarboxylase, EC 4.1.1.17
   H+ + Ornithine => CO2 + Putrescine  (cytosol)
   Genes: 411474.6.peg.1887

Genes: 411474.6.peg.1304, 411474.6.peg.33, 411474.6.peg.32, 411474.6.peg.1839, 411474.6.peg.1887